KBase model GCF_000389635.1: Phenylalanine, tyrosine and tryptophan biosynthesis
Organism: Clostridium pasteurianum BC1
19 reactions and 19 genes.
The model file names no subsystems; reactions are grouped by the subsystem or pathway that their identifiers have in BiGG, VMH, KEGG or MetaCyc, so a group may be only a fragment of its pathway.

1. ATP:shikimate 3-phosphotransferase, EC 2.7.1.71
   ATP + Shikimate <-> ADP + H+ + 3-phosphoshikimate  (cytosol)
   Genes: CLOPA_RS21995

2. Phosphoenolpyruvate:3-phosphoshikimate 5-O-(1-carboxyvinyl)-transferase, EC 2.5.1.19
   Phosphoenolpyruvate + 3-phosphoshikimate <-> Phosphate + 5-O--1-Carboxyvinyl-3-phosphoshikimate  (cytosol)
   Genes: CLOPA_RS22010

3. 5-O-(1-Carboxyvinyl)-3-phosphoshikimate phosphate-lyase (chorismate-forming), EC 4.2.3.5
   5-O--1-Carboxyvinyl-3-phosphoshikimate -> Phosphate + Chorismate  (cytosol)
   Genes: CLOPA_RS22005

4. Chorismate pyruvate-lyase (amino-accepting), EC 4.1.3.27
   L-Glutamine + Chorismate -> Pyruvate + L-Glutamate + H+ + Anthranilate  (cytosol)
   Genes: CLOPA_RS07290 and CLOPA_RS16500 and CLOPA_RS16495

5. N-(5-Phospho-D-ribosyl)anthranilate:pyrophosphate phosphoribosyl-transferase, EC 2.4.2.18
   Anthranilate + PRPP -> PPi + H+ + N-5-phosphoribosyl-anthranilate  (cytosol)
   Genes: CLOPA_RS16490

6. N-(5-Phospho-beta-D-ribosyl)anthranilate ketol-isomerase, EC 5.3.1.24
   N-5-phosphoribosyl-anthranilate <-> 1-(2-carboxyphenylamino)-1-deoxyribulose 5-phosphate  (cytosol)
   Genes: CLOPA_RS16480

7. 1-(2-Carboxyphenylamino)-1-deoxy-D-ribulose-5-phosphate carboxy-lyase(cyclizing), EC 4.1.1.48
   H+ + 1-(2-carboxyphenylamino)-1-deoxyribulose 5-phosphate -> H2O + CO2 + Indoleglycerol phosphate  (cytosol)
   Genes: CLOPA_RS16485

8. (1S,2R)-1-C-(indol-3-yl)glycerol 3-phosphate D-glyceraldehyde-3-phosphate-lyase, EC 4.1.2.8, 4.2.1.20
   Indoleglycerol phosphate <-> Glyceraldehyde3-phosphate + indol  (cytosol)
   Genes: CLOPA_RS16470 and CLOPA_RS16475

9. L-serine hydro-lyase (adding indole; L-tryptophan-forming), EC 4.2.1.122, 4.2.1.20
   L-Serine + indol -> H2O + L-Tryptophan  (cytosol)
   Genes: CLOPA_RS16470 and CLOPA_RS16475

10. chorismate pyruvate-lyase (amino-accepting; anthranilate-forming), EC 4.1.3.27
   NH3 + Chorismate -> H2O + Pyruvate + H+ + Anthranilate  (cytosol)
   Genes: CLOPA_RS07290 and CLOPA_RS16500 and CLOPA_RS16495

11. Chorismate pyruvatemutase, EC 5.4.99.5
   Chorismate -> Prephenate  (cytosol)

12. Prephenate:NAD+ oxidoreductase(decarboxylating), EC 1.3.1.12
   NAD + Prephenate -> NADH + CO2 + p-hydroxyphenylpyruvate  (cytosol)
   Genes: CLOPA_RS22020

13. Prephenate:NADP+ oxidoreductase(decarboxylating), EC 1.3.1.13
   NADP + Prephenate -> NADPH + CO2 + p-hydroxyphenylpyruvate  (cytosol)
   Genes: CLOPA_RS22020

14. prephenate hydro-lyase (decarboxylating; phenylpyruvate-forming), EC 4.2.1.51, 4.2.1.91
   H+ + Prephenate -> H2O + CO2 + Phenylpyruvate  (cytosol)
   Genes: CLOPA_RS18765

15. L-arogenate:2-oxoglutarate aminotransferase, EC 2.6.1.57, 2.6.1.78
   Oxaloacetate + Pretyrosine <-> L-Aspartate + Prephenate  (cytosol)
   Genes: CLOPA_RS17290 or CLOPA_RS19735

16. Shikimate:NADP+ 3-oxidoreductase, EC 1.1.1.25, 1.1.1.282
   NADP + Shikimate <-> NADPH + H+ + 3-Dehydroshikimate  (cytosol)
   Genes: CLOPA_RS22000

17. Phosphoenolpyruvate:D-erythrose-4-phosphate C-(1-carboxyvinyl)transferase (phosphate hydrolysing, 2-carboxy-2-oxoethyl-forming), EC 2.5.1.54, 4.1.2.15
   H2O + Phosphoenolpyruvate + D-Erythrose4-phosphate -> Phosphate + DAHP  (cytosol)
   Genes: CLOPA_RS22025

18. 2-Dehydro-3-deoxy-D-arabino-heptonate 7-phosphate phosphate-lyase (cyclyzing), EC 4.2.3.4
   DAHP -> Phosphate + 5-Dehydroquinate  (cytosol)
   Genes: CLOPA_RS22015

19. 3-Dehydroquinate hydro-lyase, EC 4.2.1.10
   5-Dehydroquinate -> H2O + 3-Dehydroshikimate  (cytosol)
   Genes: CLOPA_RS21990

Genes: CLOPA_RS16470, CLOPA_RS16475, CLOPA_RS21995, CLOPA_RS22020, CLOPA_RS22015, CLOPA_RS07290, CLOPA_RS16500, CLOPA_RS16495, CLOPA_RS22000, CLOPA_RS18765, CLOPA_RS22005, CLOPA_RS17290, CLOPA_RS19735, CLOPA_RS16480, CLOPA_RS16490, CLOPA_RS22010, CLOPA_RS21990, CLOPA_RS22025, CLOPA_RS16485